tutorialUniversalDb (SBRG/MetPath): Inorganic Ion Transport and Metabolism
Organism: Escherichia coli str. K-12 substr. MG1655
112 reactions and 82 genes.

1. Silver transport out via proton antiport (AGt3)
   Silver [cytosol] + H+ [extracellular space] → H+ [cytosol] + Silver [extracellular space]
   Genes: cusC [b0572] and cusF [b0573] and cusB [b0574] and cusA [b0575]

2. Aerobactin reductase (ARBTNR1)
   2 Aerobactin + FADH2 → 2 Aerobactin minus Fe3 + FAD + 2 Fe2+ + 2 H+  (cytosol)

3. Aerobactin secretion (to periplasm) (ARBTNtpp)
   Aerobactin minus Fe3 [cytosol] + H+ [periplasm] → H+ [cytosol] + Aerobactin minus Fe3 [periplasm]

4. Iron (Fe+2) transport out via proton antiport (periplasm) (FE2t3pp)
   Fe2+ [cytosol] + H+ [periplasm] → H+ [cytosol] + Fe2+ [periplasm]
   Genes: fieF [b3915]

5. Iron (II) transport via ABC system (periplasm) (FE2abcpp)
   ATP [cytosol] + H2O [cytosol] + Fe2+ [periplasm] → ADP [cytosol] + Fe2+ [cytosol] + H+ [cytosol] + Phosphate [cytosol]
   Genes: feoB [b3409]

6. Iron (II) transport in via proton symport (periplasm) (FE2t2pp)
   Fe2+ [periplasm] + H+ [periplasm] → Fe2+ [cytosol] + H+ [cytosol]
   Genes: mntH [b2392]

7. Iron (+2) transport in via permease (no H+) (FE2tpp)
   Fe2+ [periplasm] → Fe2+ [cytosol]
   Genes: zupT [b3040]

8. Ferroxidase (FEROpp), EC 1.16.3.1
   4 Fe2+ + 4 H+ + O2 → 4 Fe3+ + 2 H2O  (periplasm)
   Genes: cueO [b0123]

9. Iron (III) transport via ABC system (periplasm to cytoplasm) (FE3abcpp), EC 3.6.3.30
   ATP [cytosol] + H2O [cytosol] + Fe3+ [periplasm] → ADP [cytosol] + Fe3+ [cytosol] + H+ [cytosol] + Phosphate [cytosol]

10. Aerobactin reductase (ARBTNR2)
   2 Aerobactin + Reduced FMN → 2 Aerobactin minus Fe3 + 2 Fe2+ + FMN + 2 H+  (cytosol)

11. Aerobactin reductase (ARBTNR3)
   2 Aerobactin + Reduced riboflavin → 2 Aerobactin minus Fe3 + 2 Fe2+ + 2 H+ + Riboflavin  (cytosol)

12. Aerobactin Fe-loading reaction (spontaneous) (ARBTNexs)
   Aerobactin minus Fe3 + Fe3+ → Aerobactin  (extracellular space)
   Genes: none (spontaneous)

13. Calcium (Ca+2) transport out via proton antiport (periplasm) (CA2t3pp)
   Calcium [cytosol] + H+ [periplasm] → H+ [cytosol] + Calcium [periplasm]
   Genes: chaA [b1216]

14. Calcium / sodium antiporter (1:1) (CAt6pp)
   Calcium [cytosol] + Sodium [periplasm] ⇌ Sodium [cytosol] + Calcium [periplasm]
   Genes: yrbG [b3196]

15. Chloride transport out via proton antiport (2:1) (periplasm) (CLt3_2pp)
   H+ [cytosol] + 2 Chloride [periplasm] → 2 Chloride [cytosol] + H+ [periplasm]
   Genes: clcA [b0155] or clcB [b1592]

16. Coprogen(Fe(III)) reductase (CPGNR1)
   2 Coprogen + FADH2 → 2 Coprogen unloaded (no Fe(III)) + FAD + 2 Fe2+ + 2 H+  (cytosol)

17. Coprogen unloaded secretion (CPGNUtpp)
   Coprogen unloaded (no Fe(III)) [cytosol] + H+ [periplasm] → H+ [cytosol] + Coprogen unloaded (no Fe(III)) [periplasm]

18. Coprogen unloaded secretion (extracellular) (CPGNUtex)
   Coprogen unloaded (no Fe(III)) [periplasm] + H+ [periplasm] → H+ [cytosol] + Coprogen unloaded (no Fe(III)) [extracellular space]

19. Coprogen Fe-loading reaction (spontaneaous) (CPGNexs)
   Coprogen unloaded (no Fe(III)) + Fe3+ → Coprogen  (extracellular space)
   Genes: none (spontaneous)

20. Coprogen(Fe(III)) reductase (CPGNR2)
   2 Coprogen + Reduced FMN → 2 Coprogen unloaded (no Fe(III)) + 2 Fe2+ + FMN + 2 H+  (cytosol)

21. Coprogen(Fe(III)) reductase (CPGNR3)
   2 Coprogen + Reduced riboflavin → 2 Coprogen unloaded (no Fe(III)) + 2 Fe2+ + 2 H+ + Riboflavin  (cytosol)

22. Copper (Cu +1) ABC transporter (periplasm) (CU1abcpp), EC 3.6.3.54
   ATP [cytosol] + Cu+ [cytosol] + H2O [cytosol] → ADP [cytosol] + H+ [cytosol] + Phosphate [cytosol] + Cu+ [periplasm]
   Genes: copA [b0484]

23. Cuprous Oxidase (Cu+1) (CU1Opp), EC 1.16.3
   4 Cu+ + 4 H+ + O2 → 4 Cu2+ + 2 H2O  (periplasm)
   Genes: cueO [b0123]

24. Copper transport in via permease (no H+) (CU2tpp)
   Cu2+ [periplasm] → Cu2+ [cytosol]
   Genes: zupT [b3040]

25. Copper (Cu+2) ABC transporter (periplasm) (CU2abcpp), EC 3.6.3, 3.6.3.4
   ATP [cytosol] + Cu2+ [cytosol] + H2O [cytosol] → ADP [cytosol] + H+ [cytosol] + Phosphate [cytosol] + Cu2+ [periplasm]
   Genes: zntA [b3469]

26. Cyanide sulfurtransferase (periplasmic) (CYANSTpp), EC 2.8.1.1
   Hydrogen cyanide + Thiosulfate → H+ + Sulfite + Thiocyanate  (periplasm)
   Genes: pspE [b1308]

27. FMNH2-dependent monooxygenase (FDMO), EC 1.14.14.5
   Reduced FMN + Isethionic acid + O2 → FMN + Glycolaldehyde + H+ + H2O + Sulfite  (cytosol)
   Genes: ssuD [b0935]

28. FMNH2-dependent monooxygenase (methanesulfonate) (FDMO2), EC 1.14.14.34, 1.14.14.5, 1.14.14.
   Reduced FMN + Methanesulfonate + O2 → Formaldehyde + FMN + H+ + H2O + Sulfite  (cytosol)
   Genes: ssuD [b0935]

29. FMNH2-dependent monooxygenase (ethanesulfonate) (FDMO3)
   Ethanesulfonate + Reduced FMN + O2 → Acetaldehyde + FMN + H+ + H2O + Sulfite  (cytosol)
   Genes: ssuD [b0935]

30. FMNH2-dependent monooxygenase (butanesulfonate) (FDMO4), EC 1.14.14.5
   Butanesulfonate + Reduced FMN + O2 → Butanal + FMN + H+ + H2O + Sulfite  (cytosol)
   Genes: ssuD [b0935]

31. FMNH2-dependent monooxygenase (sulfoacetate) (FDMO6)
   Reduced FMN + O2 + Sulfoacetate → FMN + Glyoxylate + H+ + H2O + Sulfite  (cytosol)
   Genes: ssuD [b0935]

32. Iron transport from ferric-dicitrate via ABC system (periplasm) (FE3DCITabcpp)
   ATP [cytosol] + H2O [cytosol] + Fe(III)dicitrate [periplasm] → ADP [cytosol] + 2 Citrate [cytosol] + Fe3+ [cytosol] + H+ [cytosol] + Phosphate [cytosol]
   Genes: fecB [b4290] and fecC [b4289] and fecD [b4288] and fecE [b4287]

33. Ferric 2,3-dihydroxybenzoylserine transport via ABC system (periplasm) (FE3DHBZSabcpp)
   ATP [cytosol] + H2O [cytosol] + Ferric 2,3-dihydroxybenzoylserine [periplasm] → ADP [cytosol] + Ferric 2,3-dihydroxybenzoylserine [cytosol] + H+ [cytosol] + Phosphate [cytosol]
   Genes: fepB [b0592] and fepC [b0588] and fepD [b0590] and fepG [b0589]

34. Release of Fe(III) from ferric 2,3-dihydroxybenzoylserine (FE3DHBZR)
   Ferric 2,3-dihydroxybenzoylserine → 2,3-dihydroxybenzoylserine + Fe3+  (cytosol)

35. Ferric-dicitrate transport via ABC system (periplasm) (FE3HOXabcpp)
   ATP [cytosol] + H2O [cytosol] + Fe(III)hydroxamate [periplasm] → ADP [cytosol] + Fe(III)hydroxamate [cytosol] + H+ [cytosol] + Phosphate [cytosol]
   Genes: fhuB [b0153] and fhuC [b0151] and fhuD [b0152]

36. Fe(III)hydroxamate reductase (FE3HOXR1)
   FADH2 + 2 Fe(III)hydroxamate → FAD + 2 Fe2+ + 2 Fe(III)hydoxamate, unloaded + 2 H+  (cytosol)

37. Fe(III)hydroxamate unloaded secretion (FE3HOXUtex)
   Fe(III)hydoxamate, unloaded [cytosol] + H+ [periplasm] → H+ [cytosol] + Fe(III)hydoxamate, unloaded [periplasm]

38. Fe(III)hydroxamate unloaded secretion (extracellular) (FE3HOXUtpp)
   Fe(III)hydoxamate, unloaded [periplasm] + H+ [periplasm] → H+ [cytosol] + Fe(III)hydoxamate, unloaded [extracellular space]

39. Fe(III) hydroxamate Fe-loading reaction (spontaneaous) (FE3HOXexs)
   Fe3+ + Fe(III)hydoxamate, unloaded → Fe(III)hydroxamate  (extracellular space)
   Genes: none (spontaneous)

40. Fe(III)hydroxamate reductase (FE3HOXR2)
   2 Fe(III)hydroxamate + Reduced FMN → 2 Fe2+ + 2 Fe(III)hydoxamate, unloaded + FMN + 2 H+  (cytosol)

41. Fe(III)hydroxamate reductase (FE3HOXR3)
   2 Fe(III)hydroxamate + Reduced riboflavin → 2 Fe2+ + 2 Fe(III)hydoxamate, unloaded + 2 H+ + Riboflavin  (cytosol)

42. Ferrichrome transport via ABC system (periplasm) (FECRMabcpp), EC 3.6.3.34
   ATP [cytosol] + H2O [cytosol] + Ferrichrome [periplasm] → ADP [cytosol] + Ferrichrome [cytosol] + H+ [cytosol] + Phosphate [cytosol]
   Genes: fhuB [b0153] and fhuC [b0151] and fhuD [b0152]

43. Ferrichrome reductase (FECRMR1)
   FADH2 + 2 Ferrichrome → FAD + 2 Fe2+ + 2 Ferrichrome minus Fe(III) + 2 H+  (cytosol)

44. Ferrichrome (minus Fe) secretion (to periplasm) (FECRMUtpp)
   Ferrichrome minus Fe(III) [cytosol] + H+ [periplasm] → H+ [cytosol] + Ferrichrome minus Fe(III) [periplasm]

45. Ferrichrome (minus Fe) secretion (to extracellular) (FECRMUtex)
   Ferrichrome minus Fe(III) [periplasm] + H+ [periplasm] → H+ [cytosol] + Ferrichrome minus Fe(III) [extracellular space]

46. Ferrichrome Fe(III)-loading reaction (spontaneous) (FECRMexs)
   Fe3+ + Ferrichrome minus Fe(III) → Ferrichrome  (extracellular space)
   Genes: none (spontaneous)

47. Ferrichrome reductase (FECRMR2)
   2 Ferrichrome + Reduced FMN → 2 Fe2+ + 2 Ferrichrome minus Fe(III) + FMN + 2 H+  (cytosol)

48. Ferrichrome reductase (FECRMR3)
   2 Ferrichrome + Reduced riboflavin → 2 Fe2+ + 2 Ferrichrome minus Fe(III) + 2 H+ + Riboflavin  (cytosol)

49. Fe-enterobactin transport via ABC system (periplasm) (FEENTERabcpp), EC 3.6.3.34
   ATP [cytosol] + H2O [cytosol] + Fe-enterobactin [periplasm] → ADP [cytosol] + Fe-enterobactin [cytosol] + H+ [cytosol] + Phosphate [cytosol]
   Genes: fepB [b0592] and fepC [b0588] and fepD [b0590] and fepG [b0589]

50. Enterochelin Esterase (Fe containing) (ENTERES2)
   Fe-enterobactin + 3 H2O → 3 2,3-dihydroxybenzoylserine + Fe3+ + 3 H+  (cytosol)
   Genes: fes [b0585]

51. Fe-enterobactin reduction (Fe(III)-unloading) (FEENTERR1)
   FADH2 + 2 Fe-enterobactin → 2 Enterochelin + FAD + 2 Fe2+ + 2 H+  (cytosol)

52. Enterochelin Esterase (ENTERES), EC 3.1.1
   Enterochelin + 3 H2O → 3 2,3-dihydroxybenzoylserine + 3 H+  (cytosol)
   Genes: fes [b0585]

53. Fe-enterobactin reduction (Fe(III)-unloading) (FEENTERR2)
   2 Fe-enterobactin + Reduced FMN → 2 Enterochelin + 2 Fe2+ + FMN + 2 H+  (cytosol)

54. Fe-enterobactin reduction (Fe(III)-unloading) (FEENTERR3)
   2 Fe-enterobactin + Reduced riboflavin → 2 Enterochelin + 2 Fe2+ + 2 H+ + Riboflavin  (cytosol)

55. Enterochelin transport (secretion periplasm) (FEENTERtex)
   Enterochelin [periplasm] + H+ [periplasm] → H+ [cytosol] + Enterochelin [extracellular space]
   Genes: tolC [b3035]

56. Enterobactin Fe(III) binding (spontaneous) (FEENTERexs)
   Enterochelin + Fe3+ → Fe-enterobactin  (extracellular space)
   Genes: none (spontaneous)

57. Ferroxamine transport via ABC system (periplasm) (FEOXAMabcpp)
   ATP [cytosol] + H2O [cytosol] + Ferroxamine [periplasm] → ADP [cytosol] + Ferroxamine [cytosol] + H+ [cytosol] + Phosphate [cytosol]
   Genes: fhuB [b0153] and fhuC [b0151] and fhuD [b0152]

58. Ferroxamine reductase (FEOXAMR1)
   FADH2 + 2 Ferroxamine → FAD + 2 Fe2+ + 2 Ferroxamine minus Fe(3) + 2 H+  (cytosol)
   Genes: fhuF [b4367]

59. Ferroxamine (minus Fe3) secretion (to periplasm) (FEOXAMUtpp)
   Ferroxamine minus Fe(3) [cytosol] + H+ [periplasm] → H+ [cytosol] + Ferroxamine minus Fe(3) [periplasm]

60. Ferroxamine (minus Fe3) secretion (to extracellular) (FEOXAMUtex)
   Ferroxamine minus Fe(3) [periplasm] + H+ [periplasm] → H+ [cytosol] + Ferroxamine minus Fe(3) [extracellular space]

61. Ferroxamine Fe3-loading reaction (spontaneous) (FEOXAMexs)
   Fe3+ + Ferroxamine minus Fe(3) → Ferroxamine  (extracellular space)
   Genes: none (spontaneous)

62. Ferroxamine reductase (FEOXAMR2)
   2 Ferroxamine + Reduced FMN → 2 Fe2+ + 2 Ferroxamine minus Fe(3) + FMN + 2 H+  (cytosol)
   Genes: fhuF [b4367]

63. Ferroxamine reductase (FEOXAMR3)
   2 Ferroxamine + Reduced riboflavin → 2 Fe2+ + 2 Ferroxamine minus Fe(3) + 2 H+ + Riboflavin  (cytosol)
   Genes: fhuF [b4367]

64. Hydrogen sulfide oxidation (H2SO)
   Hydrogen sulfide + 2 O2 → 2 H+ + Sulfate  (cytosol)

65. Mercury (Hg+2) ABC transporter (periplasm) (HG2abcpp)
   ATP [cytosol] + H2O [cytosol] + Hg2+ [cytosol] → ADP [cytosol] + H+ [cytosol] + Phosphate [cytosol] + Hg2+ [periplasm]
   Genes: zntA [b3469]

66. Mercury (Hg+2) transport out via proton antiport (periplasm) (HG2t3pp)
   Hg2+ [cytosol] + H+ [periplasm] → H+ [cytosol] + Hg2+ [periplasm]
   Genes: fieF [b3915]

67. Magnesium (Mg+2) transport in/out via proton antiport (periplasm) (MG2t3_2pp)
   2 H+ [cytosol] + Magnesium [periplasm] ⇌ Magnesium [cytosol] + 2 H+ [periplasm]

68. Magnesium (+2) transport in via diffusion (MG2tpp)
   Magnesium [periplasm] → Magnesium [cytosol]
   Genes: corA [b3816]

69. Magnesium (Mg+2) ABC transporter (ubtake, periplasm) (MG2uabcpp), EC 3.6.3.2
   ATP [cytosol] + H2O [cytosol] + Magnesium [periplasm] → ADP [cytosol] + H+ [cytosol] + Magnesium [cytosol] + Phosphate [cytosol]
   Genes: mgtA [b4242]

70. Molybdate transport via ABC system (periplasm) (MOBDabcpp), EC 3.6.3.29
   ATP [cytosol] + H2O [cytosol] + Molybdate [periplasm] → ADP [cytosol] + H+ [cytosol] + Molybdate [cytosol] + Phosphate [cytosol]
   Genes: (modA [b0763] and modB [b0764] and modC [b0765]) or (cysA [b2422] and cysU [b2424] and cysW [b2423] and sbp [b3917]) or (cysA [b2422] and cysP [b2425] and cysU [b2424] and cysW [b2423])

71. Nitrious oxide transport (diffusion) (N2Otpp)
   Nitrous oxide [periplasm] ⇌ Nitrous oxide [cytosol]
   Genes: none (spontaneous)

72. Sodium proton antiporter (H:NA is 1.5) (periplasm) (NAt3_1p5pp)
   2 Sodium [cytosol] + 3 H+ [periplasm] → 3 H+ [cytosol] + 2 Sodium [periplasm]
   Genes: nhaB [b1186]

73. Sodium proton antiporter (H:NA is 2) (periplasm) (NAt3_2pp)
   Sodium [cytosol] + 2 H+ [periplasm] → 2 H+ [cytosol] + Sodium [periplasm]
   Genes: nhaA [b0019]

74. Sodium transport out via proton antiport (cytoplasm to periplasm) (NAt3pp)
   Sodium [cytosol] + H+ [periplasm] → H+ [cytosol] + Sodium [periplasm]
   Genes: mdfA [b0842] or chaA [b1216]

75. Ammonia reversible transport (periplasm) (NH4tpp)
   Ammonium [periplasm] ⇌ Ammonium [cytosol]
   Genes: amtB [b0451] (can also be spontaneous)

76. NO transport (diffusion) (NOtpp)
   Nitric oxide [periplasm] ⇌ Nitric oxide [cytosol]
   Genes: none (spontaneous)

77. O2 transport via diffusion (periplasm) (O2tpp)
   O2 [periplasm] ⇌ O2 [cytosol]
   Genes: none (spontaneous)

78. Phosphate reversible transport via symport (periplasm) (PIt2rpp)
   H+ [periplasm] + Phosphate [periplasm] ⇌ H+ [cytosol] + Phosphate [cytosol]
   Genes: pitB [b2987] or pitA [b3493]

79. Phosphate transport via ABC system (uptake, periplasm) (PIuabcpp), EC 3.6.3.27
   ATP [cytosol] + H2O [cytosol] + Phosphate [periplasm] → ADP [cytosol] + H+ [cytosol] + 2 Phosphate [cytosol]
   Genes: pstA [b3726] and pstB [b3725] and pstC [b3727] and pstS [b3728]

80. Selenate transport via proton symport (periplasm) (SELtpp)
   2 H+ [periplasm] + Selenate [periplasm] → 2 H+ [cytosol] + Selenate [cytosol]
   Genes: cysA [b2422] and cysP [b2425] and cysU [b2424] and cysW [b2423]

81. Selenate reductase (SELR)
   Menaquinol 8 + Selenate → H2O + Menaquinone 8 + Selenite  (cytosol)
   Genes: ynfE [b1587] and ynfF [b1588] and ynfG [b1589] and ynfH [b1590]

82. Selenate glutathione reductase (SELGTHR)
   4 Reduced glutathione + 2 H+ + Selenite → Selenodiglutathione + Oxidized glutathione + 3 H2O  (cytosol)

83. Selenate glutathione reductase II (SELGTHR2)
   Selenodiglutathione + H+ + NADPH → Glutathiolselenolate + Reduced glutathione + NADP+  (cytosol)

84. Selenate glutathione reductase III (SELGTHR3)
   Glutathiolselenolate + NADPH → Reduced glutathione + NADP+ + Selenide  (cytosol)

85. Arsenate reductase (ASR), EC 1.20.4.1
   Arsenate + 2 Reduced glutathione → Arsenite + Oxidized glutathione + H2O  (cytosol)
   Genes: arsC [b3503] and grxB [b1064]

86. Selenite transport via proton symport (periplasm) (SLNTtpp)
   H+ [periplasm] + Selenite [periplasm] → H+ [cytosol] + Selenite [cytosol]
   Genes: cysA [b2422] and cysP [b2425] and cysU [b2424] and cysW [b2423]

87. SO2 transport via diffusion (periplasm) (SO2tpp)
   Sulfur dioxide [periplasm] ⇌ Sulfur dioxide [cytosol]
   Genes: none (spontaneous)

88. Sulfate transport in via proton symport (periplasm to cytoplasm) (SO4t2pp)
   H+ [periplasm] + Sulfate [periplasm] → H+ [cytosol] + Sulfate [cytosol]
   Genes: dauA [b1206]

89. Sulfate transport via ABC system (periplasm) (SULabcpp), EC 3.6.3.25
   ATP [cytosol] + H2O [cytosol] + Sulfate [periplasm] → ADP [cytosol] + H+ [cytosol] + Phosphate [cytosol] + Sulfate [cytosol]
   Genes: (cysA [b2422] and cysP [b2425] and cysU [b2424] and cysW [b2423]) or (modA [b0763] and modB [b0764] and modC [b0765]) or (cysA [b2422] and cysU [b2424] and cysW [b2423] and sbp [b3917])

90. Thiosulfate transport via ABC system (periplasm) (TSULabcpp), EC 3.6.3.25
   ATP [cytosol] + H2O [cytosol] + Thiosulfate [periplasm] → ADP [cytosol] + H+ [cytosol] + Phosphate [cytosol] + Thiosulfate [cytosol]
   Genes: (cysA [b2422] and cysP [b2425] and cysU [b2424] and cysW [b2423]) or (cysA [b2422] and cysU [b2424] and cysW [b2423] and sbp [b3917])

91. Tungstate transport via ABC system (periplasm) (TUNGSabcpp), EC 3.6.3.55
   ATP [cytosol] + H2O [cytosol] + Tungstate [periplasm] → ADP [cytosol] + H+ [cytosol] + Phosphate [cytosol] + Tungstate [cytosol]
   Genes: modA [b0763] and modB [b0764] and modC [b0765]

92. Cadmium (Cd+2) ABC transporter (periplasm) (CD2abcpp), EC 3.6.3.3, 3.6.3.46
   ATP [cytosol] + Cadmium [cytosol] + H2O [cytosol] → ADP [cytosol] + H+ [cytosol] + Phosphate [cytosol] + Cadmium [periplasm]
   Genes: zntA [b3469]

93. Cadmium (+2) transport in via permease (no H+) (CD2tpp)
   Cadmium [periplasm] → Cadmium [cytosol]
   Genes: zupT [b3040]

94. Cadmium (Cd+2) transport out via proton antiport (periplasm) (CD2t3pp)
   Cadmium [cytosol] + H+ [periplasm] → H+ [cytosol] + Cadmium [periplasm]
   Genes: fieF [b3915] or zitB [b0752]

95. Cobalt (Co+2) ABC transporter (periplasm) (COBALT2abcpp)
   ATP [cytosol] + Co2+ [cytosol] + H2O [cytosol] → ADP [cytosol] + H+ [cytosol] + Phosphate [cytosol] + Co2+ [periplasm]
   Genes: zntA [b3469]

96. Cobalt transport in via permease (no H+) (COBALT2tpp)
   Co2+ [periplasm] → Co2+ [cytosol]
   Genes: zupT [b3040] or corA [b3816]

97. Cobalt (Co+2) transport out via proton antiport (periplasm) (COBALT2t3pp)
   Co2+ [cytosol] + H+ [periplasm] → H+ [cytosol] + Co2+ [periplasm]
   Genes: zitB [b0752] or fieF [b3915]

98. Potassium ABC transporter (periplasm) (Kabcpp), EC 3.6.3.10, 3.6.3.12
   ATP [cytosol] + H2O [cytosol] + Potassium [periplasm] → ADP [cytosol] + H+ [cytosol] + Potassium [cytosol] + Phosphate [cytosol]
   Genes: (kdpA [b0698] and kdpB [b0697] and kdpC [b0696]) or (kdpA [b0698] and kdpB [b0697] and kdpC [b0696] and kdpF [b4513])

99. Potassium transport out via proton antiport (periplasm) (Kt3pp)
   Potassium [cytosol] + H+ [periplasm] → H+ [cytosol] + Potassium [periplasm]
   Genes: chaA [b1216] or mdfA [b0842] or kefB [b3350] or kefC [b0047]

100. Potassium transport in via proton symport (periplasm) (Kt2pp)
   H+ [periplasm] + Potassium [periplasm] → H+ [cytosol] + Potassium [cytosol]
   Genes: (sapD [b1291] and trkA [b3290] and trkH [b3849]) or kch [b1250] or (sapD [b1291] and trkA [b3290] and trkG [b1363]) or kup [b3747]

101. Manganese (Mn+2) transport out via proton antiport (periplasm) (MN2t3pp)
   Mn2+ [cytosol] + H+ [periplasm] → H+ [cytosol] + Mn2+ [periplasm]
   Genes: fieF [b3915] or zitB [b0752]

102. Manganese transport in via permease (no H+) (MN2tpp)
   Mn2+ [periplasm] → Mn2+ [cytosol]
   Genes: zupT [b3040]

103. Nickle (Ni+2) ABC transporter (periplasm) (NI2abcpp), EC 3.6.3.24
   ATP [cytosol] + H2O [cytosol] + Nickel [cytosol] → ADP [cytosol] + H+ [cytosol] + Phosphate [cytosol] + Nickel [periplasm]
   Genes: zntA [b3469]

104. Nickel (+2) transport in via permease (no H+) (NI2tpp)
   Nickel [periplasm] → Nickel [cytosol]
   Genes: corA [b3816]

105. Nickle (Ni+2) transport out via proton antiport (periplasm) (NI2t3pp)
   Nickel [cytosol] + H+ [periplasm] → H+ [cytosol] + Nickel [periplasm]
   Genes: fieF [b3915] or zitB [b0752]

106. Nickel transport via ABC system (uptake, periplasm) (NI2uabcpp), EC 3.6.3.24
   ATP [cytosol] + H2O [cytosol] + Nickel [periplasm] → ADP [cytosol] + H+ [cytosol] + Nickel [cytosol] + Phosphate [cytosol]
   Genes: (nikA [b3476] and nikB [b3477] and nikC [b3478] and nikD [b3479] and nikE [b3480]) or mgtA [b4242]

107. Nitrite transport in via proton symport, reversible (periplasm) (NO2t2rpp)
   H+ [periplasm] + Nitrite [periplasm] ⇌ H+ [cytosol] + Nitrite [cytosol]
   Genes: nirC [b3367] or narK [b1223]

108. Nitrate transport in via nitrite antiport (periplasm) (NO3t7pp)
   Nitrite [cytosol] + Nitrate [periplasm] → Nitrate [cytosol] + Nitrite [periplasm]
   Genes: narK [b1223] or narU [b1469]

109. Zinc (Zn+2) ABC transporter, efflux (periplasm) (ZN2abcpp), EC 3.6.3.5
   ATP [cytosol] + H2O [cytosol] + Zinc [cytosol] → ADP [cytosol] + H+ [cytosol] + Phosphate [cytosol] + Zinc [periplasm]
   Genes: zntA [b3469]

110. Zinc transport in via permease (no H+) (ZN2tpp)
   Zinc [periplasm] → Zinc [cytosol]
   Genes: zupT [b3040]

111. Zinc (Zn+2) transport out via proton antiport (periplasm) (ZN2t3pp)
   Zinc [cytosol] + H+ [periplasm] → H+ [cytosol] + Zinc [periplasm]
   Genes: fieF [b3915] or zitB [b0752]

112. Zinc (Zn+2) transport via ABC system (periplasm) (ZNabcpp), EC 3.6.3.5
   ATP [cytosol] + H2O [cytosol] + Zinc [periplasm] → ADP [cytosol] + H+ [cytosol] + Phosphate [cytosol] + Zinc [cytosol]
   Genes: znuA [b1857] and znuB [b1859] and znuC [b1858]